Anaplerotic Reactions in an organism or community that the file does not name
Subsystem of SRR9275340.asm1 (Gibbons-Lab/2021_microbiome_course_data), a genome-scale metabolic model of an organism or community that the file does not name. It holds 4 reactions and 4 genes.
The model file names no subsystems; reactions are grouped by the subsystem or pathway that their identifiers have in BiGG, VMH, KEGG or MetaCyc, so a group may be only a fragment of its pathway.

reaction | equation | compartment | EC | gene rule | PMID
ME2: Malic enzyme (NADP) | L-Malate + NADP+ => CO2 + NADPH + Pyruvate | cytosol | 1.1.1.40 | k141_72_143 | -
PPA: Inorganic diphosphatase | H2O + Diphosphate => H+ + 2 Phosphate | cytosol | 3.6.1.1 | k141_141_667 or k141_49_58 | -
PPA2: Inorganic triphosphatase | H2O + Inorganic triphosphate => H+ + Phosphate + Diphosphate | cytosol | 3.6.1.25 | k141_141_667 | -
PPC: Phosphoenolpyruvate carboxylase | CO2 + H2O + Phosphoenolpyruvate => H+ + Oxaloacetate + Phosphate | cytosol | 4.1.1.31 | k141_141_33 | -